# Pentose phosphate pathway - Sphingobium sp. WTD-1
KEGG pathway spwt00030
Organism: Sphingobium sp. WTD-1 (Prokaryotes > Bacteria > Alphaproteobacteria > Sphingobium)
The steps and any description are KEGG's general ones. This genome's genes are matched to them by orthology.
Only part of this genome's gene assignments is listed here.
Class: Metabolism > Carbohydrate metabolism

Pentose phosphate pathway (Pentose phosphate cycle) (module M00004, complete in this genome):
(1) beta-D-Glucose 6-phosphate => D-Glucono-1,5-lactone 6-phosphate. beta-D-Glucose 6-phosphate + NADP+ <=> D-Glucono-1,5-lactone 6-phosphate + NADPH + H+ (R02736, EC 1.1.1.363, 1.1.1.49). Catalysed by glucose-6-phosphate 1-dehydrogenase: zwf (N6H05_18440), zwf (N6H05_26450). Alternatively: beta-D-Glucose 6-phosphate + NAD+ <=> D-Glucono-1,5-lactone 6-phosphate + NADH + H+ (R10907, EC 1.1.1.363). Catalysed by glucose-6-phosphate 1-dehydrogenase: zwf.
(2) D-Glucono-1,5-lactone 6-phosphate => 6-Phospho-D-gluconate. D-Glucono-1,5-lactone 6-phosphate + H2O <=> 6-Phospho-D-gluconate (R02035, EC 3.1.1.31). Catalysed by 6-phosphogluconolactonase: N6H05_26585.
(3) 6-Phospho-D-gluconate => D-Ribulose 5-phosphate. 6-Phospho-D-gluconate + NADP+ <=> D-Ribulose 5-phosphate + CO2 + NADPH + H+ (R01528, EC 1.1.1.44). Catalysed by 6-phosphogluconate dehydrogenase: gnd (N6H05_26445). Alternatively: 6-Phospho-D-gluconate + NAD+ <=> D-Ribulose 5-phosphate + CO2 + NADH + H+ (R10221, EC 1.1.1.343). Catalysed by 6-phosphogluconate dehydrogenase: gnd.
(4) D-Ribulose 5-phosphate <=> D-Xylulose 5-phosphate (R01529, EC 5.1.3.1). Catalysed by ribulose-phosphate 3-epimerase: rpe (N6H05_06650).
(5) From the product of step 3: D-Ribulose 5-phosphate <=> D-Ribose 5-phosphate. D-Ribose 5-phosphate <=> D-Ribulose 5-phosphate (R01056, EC 5.3.1.6). Catalysed by ribose 5-phosphate isomerase B: rpiB (N6H05_12800).
(6) D-Ribose 5-phosphate + D-Xylulose 5-phosphate <=> Sedoheptulose 7-phosphate + D-Glyceraldehyde 3-phosphate. Sedoheptulose 7-phosphate + D-Glyceraldehyde 3-phosphate <=> D-Ribose 5-phosphate + D-Xylulose 5-phosphate (R01641, EC 2.2.1.1). Catalysed by transketolase: tkt (N6H05_20775), tkt (N6H05_26435).
(7) Sedoheptulose 7-phosphate + D-Glyceraldehyde 3-phosphate <=> D-Erythrose 4-phosphate + D-Fructose 6-phosphate (R08575, EC 2.2.1.2). Catalysed by transaldolase: fsa (N6H05_22865); transaldolase / glucose-6-phosphate isomerase: N6H05_26440.
(8) D-Erythrose 4-phosphate + D-Xylulose 5-phosphate <=> D-Fructose 6-phosphate + D-Glyceraldehyde 3-phosphate. D-Fructose 6-phosphate + D-Glyceraldehyde 3-phosphate <=> D-Erythrose 4-phosphate + D-Xylulose 5-phosphate (R01067, EC 2.2.1.1). Catalysed by transketolase: tkt.
(9) D-Fructose 6-phosphate <=> alpha-D-Glucose 6-phosphate. alpha-D-Glucose 6-phosphate <=> D-Fructose 6-phosphate (R13199, EC 5.3.1.9). Catalysed by glucose-6-phosphate isomerase: pgi (N6H05_16225); transaldolase / glucose-6-phosphate isomerase: N6H05_26440.
(10) alpha-D-Glucose 6-phosphate <=> beta-D-Glucose 6-phosphate (R02739, EC 5.3.1.9). Catalysed by glucose-6-phosphate isomerase: pgi; transaldolase / glucose-6-phosphate isomerase: N6H05_26440.

Entner-Doudoroff pathway, glucose-6P => glyceraldehyde-3P + pyruvate (module M00008, complete in this genome):
(1) beta-D-Glucose 6-phosphate => D-Glucono-1,5-lactone 6-phosphate. Reaction R02736 (zwf), as in step 1 of module M00004.
(2) D-Glucono-1,5-lactone 6-phosphate => 6-Phospho-D-gluconate. Reaction R02035 (N6H05_26585), as in step 2 of module M00004.
(3) 6-Phospho-D-gluconate => 2-Dehydro-3-deoxy-6-phospho-D-gluconate. 6-Phospho-D-gluconate <=> 2-Dehydro-3-deoxy-6-phospho-D-gluconate + H2O (R02036, EC 4.2.1.12). Catalysed by phosphogluconate dehydratase: edd (N6H05_18445).
(4) 2-Dehydro-3-deoxy-6-phospho-D-gluconate <=> D-Glyceraldehyde 3-phosphate + Pyruvate (R05605, EC 4.1.2.14). Catalysed by 2-dehydro-3-deoxyphosphogluconate aldolase / (4S)-4-hydroxy-2-oxoglutarate aldolase: eda (N6H05_18455).

Further reactions:
- D-Fructose 1,6-bisphosphate <=> D-Glyceraldehyde 3-phosphate. D-Fructose 1,6-bisphosphate <=> Glycerone phosphate + D-Glyceraldehyde 3-phosphate (R01068, EC 4.1.2.13). Catalysed by fructose-bisphosphate aldolase, class I: N6H05_20750.
- D-Fructose 1,6-bisphosphate => D-Fructose 6-phosphate. D-Fructose 1,6-bisphosphate + H2O <=> D-Fructose 6-phosphate + Orthophosphate (R00762, EC 3.1.3.11). Catalysed by fructose-1,6-bisphosphatase II / sedoheptulose-1,7-bisphosphatase: glpX (N6H05_00545).
- alpha-D-Glucose 6-phosphate <=> beta-D-Fructose 6-phosphate (R02740, EC 5.3.1.9). Catalysed by glucose-6-phosphate isomerase: pgi; transaldolase / glucose-6-phosphate isomerase: N6H05_26440.
- alpha-D-Ribose 1-phosphate <=> D-Ribose 5-phosphate (R01057, EC 5.4.2.2). Catalysed by phosphoglucomutase: N6H05_15190.

Modules complete in this genome:
- Pentose phosphate pathway (Pentose phosphate cycle) (M00004)
- Pentose phosphate pathway, oxidative phase, glucose-6P => ribulose-5P (M00006)
- Pentose phosphate pathway, non-oxidative phase, fructose-6P => ribose-5P (M00007)
- Entner-Doudoroff pathway, glucose-6P => glyceraldehyde-3P + pyruvate (M00008)
